Organism: Homo sapiens
Category: Metabolic

Reactions and transport:
1. NADH + Dihydroxyacetone phosphate + Hydrogen Ion => NAD + Glycerol 3-phosphate; catalysed by Glycerol-3-phosphate dehydrogenase [NAD(+)], cytoplasmic (GPD1)
2. Isotetracosanoyl-CoA + Glycerol 3-phosphate => Coenzyme A + LPA(i-24:0/0:0); catalysed by Glycerol-3-phosphate acyltransferase 1, mitochondrial (GPAM)
3. Isopentadecanoyl-CoA + LPA(i-24:0/0:0) => Coenzyme A + PA(i-24:0/i-15:0); catalysed by 1-acyl-sn-glycerol-3-phosphate acyltransferase alpha (AGPAT1)
4. Water + PA(i-24:0/i-15:0) => DG(i-24:0/i-15:0/0:0) + Phosphate; catalysed by Phosphatidate phosphatase LPIN1 (LPIN1)
5. DG(i-24:0/i-15:0/0:0) + Isoeicosanoyl-CoA => Coenzyme A + TG(i-24:0/i-15:0/i-20:0); catalysed by Diacylglycerol O-acyltransferase 1 (DGAT1)

Linked pathways:
Glycolysis via Dihydroxyacetone phosphate

Proteins:
Glycerol-3-phosphate acyltransferase 1, mitochondrial (GPAM, Q9HCL2); Glycerol-3-phosphate dehydrogenase [NAD(+)], cytoplasmic (GPD1, P21695); 1-acyl-sn-glycerol-3-phosphate acyltransferase alpha (AGPAT1, Q99943); Diacylglycerol O-acyltransferase 1 (DGAT1, O75907); Phosphatidate phosphatase LPIN1 (LPIN1, Q14693)

Metabolites:
Coenzyme A; DG(i-24:0/i-15:0/0:0); Dihydroxyacetone phosphate; Glycerol 3-phosphate; Hydrogen Ion; Isoeicosanoyl-CoA; Isopentadecanoyl-CoA; Isotetracosanoyl-CoA; LPA(i-24:0/0:0); NAD; NADH; PA(i-24:0/i-15:0); Phosphate; TG(i-24:0/i-15:0/i-20:0); Water

Summary:
A triglyceride (TG, triacylglycerol, TAG, or triacylglyceride) is an ester derived from glycerol and three fatty acids. Triglycerides are the main constituents of body fat in humans and other animals, as well as vegetable fat. They are also present in the blood to enable the bidirectional transference of adipose fat and blood glucose from the liver, and are a major component of human skin oils. (Wikipedia) De novo biosynthesis of triglycerides is also known as the phosphatidic acid pathway, and it is mainly associated with the liver and adipose tissue. All membrane-localized enzymes are coloured dark green in the image. First, dihydroxyacetone phosphate (or glycerone phosphate) from glycolysis is used by the cytosolic enzyme glycerol-3-phosphate dehydrogenase [NAD(+)] to synthesize sn-glycerol 3-phosphate. Second, the mitochondrial outer membrane enzyme glycerol-3-phosphate acyltransferase esterifies an acyl-group to the sn-1 position of sn-glycerol 3-phosphate to form 1-acyl-sn-glycerol 3-phosphate (lysophosphatidic acid or LPA). The next three steps are localized to the endoplasmic reticulum membrane. The enzyme 1-acyl-sn-glycerol-3-phosphate acyltransferase converts LPA into phosphatidic acid (1,2-diacyl-sn-glycerol 3-phosphate) by esterifying an acyl-group to the sn-2 position of the glycerol backbone. Next, magnesium-dependent phosphatidate phosphatase catalyzes the conversion of phosphatidic acid into diacylglycerol. Last, the enzyme diacylglycerol O-acyltransferase synthesizes triacylglycerol from diacylglycerol and a fatty acyl-CoA.

References:
PMID 18238778, PMID 21873652, PMID 16214399, PMID 8944226, PMID 24549054, PMID 7772607, PMID 14702039, PMID 17974005

Pathway: De Novo Triacylglycerol Biosynthesis TG(i-24:0/i-15:0/i-20:0) (SMP0043086, PW043990)